One subsystem of ec042 (PaulineGHG/aucomana), a genome-scale metabolic model of an organism or community that the file does not name: 8 reactions and 11 genes.

reaction | equation | compartment | EC | gene rule | PMID
acetylornithine/succinyldiaminopimelate aminotransferase | 2-oxoglutarate + N-acetyl-L-ornithine <-> N-acetyl-L-glutamate 5-semialdehyde + L-glutamate | cytosol | - | (EC042_1913) or (EC042_3622) | -
N-acetyl-gamma-glutamyl-phosphate reductase | N-acetyl-L-glutamate 5-semialdehyde + NADP+ + phosphate <-> H+ + N-acetylglutamyl-phosphate + NADPH | cytosol | - | EC042_4333 | -
acetylglutamate kinase | N-acetyl-L-glutamate + ATP <-> ADP + N-acetylglutamyl-phosphate | cytosol | - | EC042_4334 | -
amino-acid acetyltransferase (N-acetylglutamate synthase) | L-glutamate + acetyl-CoA <-> H+ + N-acetyl-L-glutamate + CoA | cytosol | - | EC042_3014 | -
carbamoyl-phosphate synthase | 2 ATP + hydrogencarbonate + L-glutamine + H2O -> L-glutamate + carbamoyl phosphate + 2 ADP + phosphate + 2 H+ | cytosol | - | (EC042_0034) or (EC042_0035) | -
acetylornithine deacetylase | N-acetyl-L-citrulline + H2O -> L-citrulline + acetate | cytosol | - | EC042_4332 | -
argininosuccinate synthetase | L-aspartate + ATP + L-citrulline -> H+ + L-arginino-succinate + diphosphate + AMP | cytosol | - | EC042_3463 | -
argininosuccinate lyase | L-arginino-succinate <-> fumarate + L-arginine | cytosol | - | (EC042_4335) or (EC042_4393) | -

Subsystem: L-arginine biosynthesis III (via N-acetyl-L-citrulline)